860.19 (emmamglass/PATHGENN), a genome-scale metabolic model of Fusobacterium periodonticum: subsystems with one or two reactions
The model file names no subsystems; reactions are grouped by the subsystem or pathway that their identifiers have in BiGG, VMH, KEGG or MetaCyc, so a group may be only a fragment of its pathway.
Gene identifiers with a prefix, such as fpei:C4N17_12150, appear to be sequence matches in KEGG and can belong to other species.

Pentose and glucuronate interconversions
1. 2,5-dioxopentanoate:NADP+ 5-oxidoreductase (rxn00196_c), EC 1.2.1.26, 1.2.1.3
   2,5-Dioxopentanoate + H2O + NADP ⇌ 2-Oxoglutarate + NADPH + 2 H+  (cytosol)
   Genes: fpei:C4N17_12150
2. GALU (rxn38117_c), EC 2.7.7.9
   UTP + Glucose-1-phosphate ⇌ PPi + UDP-glucose  (cytosol)
   Genes: fpei:C4N17_03710

acetyl-CoA fermentation to butanoate II
1. (S)-3-Hydroxybutanoyl-CoA:NADP+ oxidoreductase (rxn03861_c), EC 1.1.1.157, 1.1.1.36
   3-Hydroxybutanoyl-CoA + NADP ⇌ Acetoacetyl-CoA + NADPH + H+  (cytosol)
   Genes: fpei:C4N17_05130

Aminoacyl-tRNA biosynthesis
1. Glu-Trna(Gln):L-Glutamine Amido-Ligase(Adp-Forming) (rxn10534_c), EC 6.3.5.7
   Glu-tRNA(Gln) + H2O + ATP + L-Glutamine ⇌ Gln-tRNA(Gln) + ADP + Phosphate + L-Glutamate + H+  (cytosol)
   Genes: fpei:C4N17_04200 or fpei:C4N17_04195 or wba:UR17_C0001G0813 or ere:EUBREC_1168 or fpei:C4N17_04205
2. Asp-tRNA(Asn):L-glutamine amido-ligase (ADP-forming) (rxn11595_c), EC 6.3.5.6
   Asn-tRNA(Asn) + ADP + Phosphate + L-Glutamate + 2 H+ ⇌ Asp-tRNA(Asn) + H2O + ATP + L-Glutamine  (cytosol)
   Genes: fpei:C4N17_04200 or fpei:C4N17_04195 or wba:UR17_C0001G0813 or ere:EUBREC_1168 or fpei:C4N17_04205

superpathway of (Kdo)2-lipid A biosynthesis
1. D-Arabinose-5-Phosphate Aldose-Ketose-Isomerase (rxn32044_c), EC 5.3.1.13
   D-Ribulose5-phosphate ⇌ D-Arabinose5-phosphate  (cytosol)
   Genes: fpei:C4N17_05165

citrate lyase activation
1. Atp:3'-Dephospho-Coa 5-Triphosphoribosyltransferase (rxn09320_c), EC 2.4.2.52, 2.7.8.25
   Dephospho-CoA + ATP ⇌ 2'-(5''-triphosphoribosyl)-3'-dephospho-CoA + Adenine  (cytosol)
   Genes: cso:CLS_26930 or fpei:C4N17_08580 or auh:AWM75_07060

molybdenum cofactor biosynthesis
1. Adenylyl-Molybdopterin:Molybdate Molybdate Transferase (Amp-Forming) (rxn16583_c), EC 2.10.1.1
   Molybdate + 5'-O-{[({[(5aR,8R,9aR)-2-amino-4-oxo-6-sulfanyl-7-sulfido-3,5,5a,8,9a,10-hexahydro-4H-pyrano[3,2-g]pteridin-8-yl]methoxy}phosphinato)oxy]phosphinato}adenosine + H+ ⇌ Mo-molybdopterin + H2O + AMP  (cytosol)
   Genes: aai:AARI_04680 or iva:Isova_2221

glycerol degradation V
1. Phosphoenolpyruvate:glycerone phosphotransferase (rxn00745_c), EC 2.7.1.121
   Glycerone + Phosphoenolpyruvate → Glycerone-phosphate + Pyruvate  (cytosol)
   Genes: aja:AJAP_06325 or cug:C1N91_08300 or sfj:SAMEA4384070_3609

Caprolactam degradation
1. epsilon-Caprolactone lactonohydrolase (rxn02663_c), EC 3.1.1.-, 3.1.1.17
   2-Oxepanone + H2O → 6-Hydroxyhexanoate + H+  (cytosol)
   Genes: psl:Psta_4204
2. N-cyclohexylformamide hydro-lyase (rxn04023_c), EC 4.2.1.103
   N-Cyclohexylformamide + H+ ⇌ Cyclohexyl isocyanide + H2O  (cytosol)
   Genes: pcx:LPB68_19075

Fatty acid elongation
1. Acetyl-Coa C-Acyltransferase, Putative / 3-Ketoacyl-Coa Thiolase, Putative (rxn19980_c), EC 2.3.1.16, 2.3.1.9
   Acetyl-CoA + Butyryl-CoA ⇌ 3-Oxohexanoyl-CoA + CoA  (cytosol)
   Genes: fpei:C4N17_02335

Styrene degradation
1. Acrylamidase (rxn38278_c), EC 3.5.1.4
   Acrylamide + H2O → NH3 + Acrylate  (cytosol)
   Genes: lagg:B0E33_10030 or vei:Veis_0353
2. rxn03799 (rxn03799_c), EC 2.8.3.12
   Acrylate + Acetyl-CoA ⇌ Acrylyl-CoA + Acetate  (cytosol)
   Genes: fpei:C4N17_03495 or fpei:C4N17_03500

Steroid degradation
1. Cholesterol:Nad+ 3-Oxidoreductase (rxn16758_c), EC 1.1.1.145, 5.3.3.1
   Cholesterol + NAD ⇌ Cholestenone + NADH + H+  (cytosol)
   Genes: kbs:EPA93_33540

Biosynthesis of unsaturated fatty acids
1. rxn07573 (rxn07573_c), EC 1.1.1.-
   3-Oxostearoyl-CoA + NADPH + H+ ⇌ 3-Hydroxystearoyl-CoA + NADP  (cytosol)
   Genes: tvu:AB849_003130 or asac:ATHSA_1478 or fpei:C4N17_02330

C5-Branched dibasic acid metabolism
1. L-threo-3-Methylaspartate carboxy-aminomethylmutase (rxn00195_c), EC 5.4.99.1
   L-threo-3-Methylaspartate ⇌ L-Glutamate  (cytosol)
   Genes: fpei:C4N17_12435 or fpei:C4N17_12425

Carbon fixation pathways in prokaryotes
1. Nadh-Dependent Fumarate Reductase (rxn27866_c), EC 1.3.1.6
   NAD + Succinate ⇌ NADH + H+ + Fumarate  (cytosol)
   Genes: hth:HTH_1512

Arachidonic acid metabolism
1. Glutathione: 15-HPETE oxidoreductase (rxn04841_c), EC 1.11.1.9
   15(S)-HPETE + 2 GSH → Oxidized glutathione + 15(S)-HETE + H2O  (cytosol)
   Genes: fpei:C4N17_02065 or oih:OB0570
2. Glutathione: 5-HPETE oxidoreductase (rxn04840_c), EC 1.11.1.9
   5(S)-HPETE + 2 GSH → 5-HETE + H2O + Oxidized glutathione  (cytosol)
   Genes: fpei:C4N17_02065 or oih:OB0570

Steroid hormone biosynthesis
1. Estrone 3-sulfate sulfohydrolase (rxn02798_c), EC 3.1.6.1, 3.1.6.2
   Estrone 3-sulfate + H2O → Estrone + Sulfate + H+  (cytosol)
   Genes: vir:X953_15095

Carotenoid biosynthesis
1. Lycopene Beta-Cyclase (rxn26505_c), EC 5.5.1.19
   Lycopene → gamma-Carotene  (cytosol)
   Genes: ava:Ava_4521
2. Zeaxanthin Glucosyltransferase (rxn37127_c), EC 2.4.1.276
   2 UDP-glucose + Zeaxanthin ⇌ Zeaxanthin diglucoside + 2 UDP  (cytosol)
   Genes: jda:BW727_101970

Kdo transfer to lipid IVA III (Chlamydia)
1. Cmp-3-Deoxy-D-Manno-Oct-2-Ulosonate:(Kdo)2-Lipid Iva 3-Deoxy-D-Manno-Oct-2-Ulosonate Transferase [(2->8) Glycosidic Bond-Forming] (rxn16607_c), EC 2.4.99.14
   CMP-KDO + kdo2-lipid iva ⇌ Kdo3-lipid IVA + CMP + H+  (cytosol)
   Genes: aace:A0U92_05830 or hhl:Halha_2401 or aar:Acear_2170

D-Alanine metabolism
1. ALAR (rxn38030_c), EC 5.1.1.1
   L-Alanine ⇌ D-Alanine  (cytosol)
   Genes: fpei:C4N17_02240 or fpei:C4N17_01565
2. ALAALAr (rxn38070_c), EC 6.3.2.4
   ATP + 2 D-Alanine → ADP + Phosphate + H+ + Ala-Ala  (cytosol)
   Genes: fpei:C4N17_11830

Tyrosine metabolism
1. Gentisate:oxygen 1,2-oxidoreductase (decyclizing) (rxn01919_c), EC 1.13.11.4
   Gentisate + O2 → Maleylpyruvate + H+  (cytosol)
   Genes: psin:CAK95_15960
2. L-Tyrosine Phenol-Lyase (Deaminating; Pyruvate-Forming) (rxn00521_c), EC 4.1.99.2
   L-Tyrosine + H2O → Phenol + NH3 + Pyruvate  (cytosol)
   Genes: fpei:C4N17_00230

Butirosin and neomycin biosynthesis
1. FMNH2:NAD+ oxidoreductase (rxn03974_c), EC 1.5.1.-, 1.5.1.29, 1.5.1.39
   NAD + FMNH2 ⇌ NADH + FMN + H+  (cytosol)
   Genes: mpi:Mpet_2012 or dho:Dia5BBH33_16730 or bco:Bcell_0803
2. FMN reductase (rxn13939_c), EC 1.5.1.-, 1.5.1.29, 1.5.1.38
   NADPH + FMN + H+ ⇌ NADP + FMNH2  (cytosol)
   Genes: mpi:Mpet_2012 or dho:Dia5BBH33_16730 or bco:Bcell_0803

Biosynthesis of ansamycins
1. 1-deoxy-1-imino-D-erythrose 4-phosphate synthase (rxn38499_c), EC 2.2.1.1
   Aminofructose 6-phosphate + ribose-5-phosphate ⇌ Iminoerythrose 4-phosphate + Sedoheptulose7-phosphate  (cytosol)
   Genes: fpei:C4N17_05715 or fpei:C4N17_05710

Carbon fixation in photosynthetic organisms
1. Transketolase, Putative (rxn31366_c), EC 2.2.1.1
   D-fructose-6-phosphate + Glyceraldehyde3-phosphate ⇌ D-Erythrose4-phosphate + D-Xylulose5-phosphate  (cytosol)
   Genes: fpei:C4N17_05715 or fpei:C4N17_05710
2. Sedoheptulose 1,7-Bisphosphate D-Glyceraldehyde-3-Phosphate-Lyase (rxn31868_c), EC 4.1.2.-, 4.1.2.13
   Glycerone-phosphate + D-Erythrose4-phosphate ⇌ Sedoheptulose 1,7-bisphosphate  (cytosol)
   Genes: fpei:C4N17_01975

Toluene degradation
1. 4-Methylmuconolactone lyase (decyclizing) (rxn03612_c), EC 5.5.1.1, 5.5.1.7
   4-Methylmuconolactone → H+ + 3-Methyl-cis,cis-muconate  (cytosol)
   Genes: rer:RER_54220
2. muconate cycloisomerase (rxn16091_c), EC 5.5.1.1
   3-Methyl-cis,cis-muconate + H+ ⇌ 3-Methylmuconolactone  (cytosol)
   Genes: rer:RER_54220

Fluorobenzoate degradation
1. 4-fluoromuconolactone lyase (decyclizing) (rxn07904_c), EC 5.5.1.1
   4-Fluoromuconolactone → 3-Fluoro-cis,cis-muconate + H+  (cytosol)
   Genes: rer:RER_54220

Chlorocyclohexane and chlorobenzene degradation
1. rxn03691 (rxn03691_c), EC 5.5.1.1
   3-Chloro-cis,cis-muconate + H+ ⇌ Protoanemonin + Cl- + CO2  (cytosol)
   Genes: rer:RER_54220

Phenylpropanoid biosynthesis
1. S-Adenosyl-L-Methionine:Caffeoyl-Coa 3-O-Methyltransferase (rxn33703_c), EC 2.1.1.104
   5-Hydroxyferuloyl-CoA + S-Adenosyl-L-methionine ⇌ Sinapoyl-CoA + S-Adenosyl-homocysteine + H+  (cytosol)
   Genes: fnu:FN0314

Cyanoamino acid metabolism
1. (5-Glutamyl)-peptide:amino-acid 5-glutamyltransferase (rxn02791_c), EC 2.3.2.2
   L-3-Cyanoalanine + L-Glutamate ⇌ gamma-Glutamyl-beta-cyanoalanine + H2O  (cytosol)
   Genes: fpei:C4N17_05525

superpathway of seleno-compound metabolism
1. O3-Acetyl-L-serine acetate-lyase (adding hydrogen sulfide) (rxn35480_c), EC 2.5.1.47
   O-Acetyl-L-serine + Selenide ⇌ Acetate + Selenocysteine  (cytosol)
   Genes: fpei:C4N17_07070 or fpei:C4N17_04915

N-Glycan biosynthesis
1. GDPmannose:dolichyl-phosphate O-beta-D-mannosyltransferase (rxn05918_c), EC 2.4.1.83
   GDP-mannose + Dolichyl phosphate + H+ ⇌ Dolichyl phosphate D-mannose + GDP  (cytosol)
   Genes: pprt:ET464_05240 or fnu:FN1094

trehalose degradation I (low osmolarity)
1. R06113 (rxn15074_c), EC 3.2.1.122, 3.2.1.93
   H2O + Trehalose 6-phosphate ⇌ beta-D-Glucose + beta-D-Glucose 6-phosphate  (cytosol)
   Genes: elp:P12B_c3817

Penicillin and cephalosporin biosynthesis
1. Cephalosporin-C acetylhdrolase (rxn02196_c), EC 3.1.1.41
   Cephalosporin C + H2O ⇌ Deacetylcephalosporin C + Acetate + H+  (cytosol)
   Genes: bae:BATR1942_20230

nitrite-dependent anaerobic methane oxidation
1. R09996 (rxn16842_c)
   2 NO ⇌ O2 + N2  (cytosol)

L-lysine fermentation to acetate and butanoate
1. R125-RXN (rxn20665_c), EC 2.3.1.247
   Acetyl-CoA + (S)-5-Amino-3-oxohexanoate ⇌ 3-Aminobutanoyl-CoA + Acetoacetate  (cytosol)

iron reduction and absorption
1. RXN-9458.ce (rxn25583_c)
   2 Fe2+ [extracellular] ⇌ 2 Fe2+ [cytosol]

nitrogen fixation II (flavodoxin)
1. Reduced Flavodoxin:Dinitrogen Oxidoreductase (Atp-Hydrolysing) (rxn20288_c), EC 1.19.6.1
   6 Reduced-flavodoxins + H2O + ATP + 7 H+ + N2 ⇌ 6 Oxidized-flavodoxins + ADP + Phosphate + 2 NH3  (cytosol)

oxalate degradation I
1. rxn45616_c, EC 1.2.7.10
   2 Oxidized-ferredoxins + Oxalate ⇌ 2 Reduced-ferredoxins + 2 CO2  (cytosol)

L-methionine biosynthesis IV (archaea)
1. rxn41427_c, EC 2.8.1.m
   3 H+ + H2S + L-Aspartate4-semialdehyde + 2 Reduced-ferredoxins ⇌ H2O + Homocysteine + 2 Oxidized-ferredoxins  (cytosol)

pyrimidine deoxyribonucleotides de novo biosynthesis II
1. RXN0-723 (rxn26471_c)
   CTP + 2 H+ + Reduced-flavodoxins ⇌ dCTP + H2O + Oxidized-flavodoxins  (cytosol)

nitrogen fixation I (ferredoxin)
1. NITROGENASE-RXN (rxn20289_c), EC 1.18.6.1
   16 H2O + 16 ATP + N2 + 8 Reduced-ferredoxins ⇌ 16 ADP + 16 Phosphate + 2 NH3 + 6 H+ + H2 + 8 Oxidized-ferredoxins  (cytosol)

pyoverdine I biosynthesis
1. rxn42091_c
   L-2,4-Diaminobutyrate + 2 N5-formyl-N5-hydroxy-L-ornithine + 11 ATP + L-Glutamate + L-Lysine + L-Arginine + 2 L-Serine + L-Tyrosine + 2 L-Threonine ⇌ ferribactin + H2O + 11 PPi + 11 AMP + 22 H+  (cytosol)
2. RXN-11126 (rxn21417_c)
   2 N5-formyl-N5-hydroxy-L-ornithine + L-Glutamate + L-Lysine + L-Arginine + 2 L-Serine + L-Tyrosine + 2 L-Threonine + L-2,4-Diaminobutyrate ⇌ ferribactin + 12 H2O  (cytosol)

1,3-propanediol biosynthesis (engineered)
1. D-glucose transport in via proton symport (rxn05573_c)
   D-Glucose [extracellular] + H+ [extracellular] ⇌ D-Glucose [cytosol] + H+ [cytosol]

hydrogen production I
1. bifurcating [FeFe] hydrogenase (rxn22535_c), EC 1.12.1.4
   NAD + 2 H2 + 2 Oxidized-ferredoxins ⇌ NADH + 3 H+ + 2 Reduced-ferredoxins  (cytosol)